Folate Metabolism in an organism or community that the file does not name
Subsystem of Empty model structure (qLSLab/integrate), a genome-scale metabolic model of an organism or community that the file does not name. It holds 13 reactions and 9 genes.
The model file names no subsystems; reactions are grouped by the subsystem or pathway that their identifiers have in BiGG, VMH, KEGG or MetaCyc, so a group may be only a fragment of its pathway.

1. DHFRL1 DHFR 5 (r0514), EC 1.5.1.3
   folatem + NADPHm -> dihydrofolatem + NADPm  (mitochondrium)
   Genes: G_ENSG00000228716

2. DHFRL1 DHFR 6 (DHFRim), EC 1.5.1.3
   dihydrofolatem + Hm + NADPHm -> NADPm + THFm  (mitochondrium)
   Genes: G_ENSG00000228716

3. mMTHFD1 (FTHFLmi), EC 6.3.4.3
   ATPm + formatem + THFm -> 10formylTHFm + ADPm + Pim  (mitochondrium)
   Genes: G_ENSG00000100714 or G_ENSG00000120254

4. mMTHFD2 (MTHFCm), EC 1.5.1.15, 3.5.4.9
   10formylTHFm + Hm -> H2Om + 5_10methenylTHFm  (mitochondrium)
   Genes: G_ENSG00000065911

5. mMTHFD3 (MTHFDm), EC 1.5.1.5
   5_10methenylTHFm + NADPHm -> 5_10methyleneTHFm + NADPm  (mitochondrium)
   Genes: G_ENSG00000065911 or G_ENSG00000100714

6. MTHFR (MTHFR3), EC 1.5.1.20
   2 Hc + 5_10methyleneTHFc + NADPHc -> 5methylTHFc + NADPc  (cytosol)
   Genes: G_ENSG00000177000

7. cMTHFD2 (FTHFDH), EC 1.5.1.6
   10formylTHFc + H2Oc + NADPc -> CO2c + Hc + NADPHc + THFc  (cytosol)
   Genes: G_ENSG00000136010 or G_ENSG00000144908

8. cMTHFD3 (MTHFC), EC 1.5.1.15, 3.5.4.9
   10formylTHFc + Hc <-> H2Oc + 5_10methenylTHFc  (cytosol)
   Genes: G_ENSG00000100714

9. cMTHFD4 (MTHFD), EC 1.5.1.5
   5_10methenylTHFc + NADPHc -> 5_10methyleneTHFc + NADPc  (cytosol)
   Genes: G_ENSG00000100714 or G_ENSG00000177000

10. cMTHFD5 (MTHFD2i), EC 1.5.1.15
   5_10methenylTHFc + NADHc <-> 5_10methyleneTHFc + NADc  (cytosol)
   Genes: G_ENSG00000065911 or G_ENSG00000163738

11. Formimidoyltransferase cyclodeaminase reversible (FTCD), EC 4.3.1.4
   5forthfc + 2 Hc -> 5_10methenylTHFc + NH3c  (cytosol)
   Genes: G_ENSG00000160282

12. cDHFR1 (FOLR2), EC 1.5.1.3
   folatec + NADPHc -> dihydrofolatec + NADPc  (cytosol)
   Genes: G_ENSG00000228716

13. cMTHFD1 (FTHFLi), EC 6.3.4.3
   ATPc + formatec + THFc -> 10formylTHFc + ADPc + Pic  (cytosol)
   Genes: G_ENSG00000100714